AGORA2 Escherichia coli O157 H7 str Sakai: Purine synthesis
Organism: Escherichia coli O157 H7 str Sakai
13 reactions and 11 genes.

reaction | equation | compartment | EC | gene rule | PMID
adenylsuccinate lyase | N6-(1,2-Dicarboxyethyl)-AMP ⇌ AMP + Fumarate | cytosol | 4.3.2.2 | 386585.9.peg.1703 | -
adenylosuccinate lyase | (S)-2-[5-Amino-1-(5-phospho-D-ribosyl)imidazole-4-carboxamido]succinate ⇌ 5-Amino-1-(5-Phospho-D-ribosyl)imidazole-4-carboxamide + Fumarate | cytosol | 4.3.2.2 | 386585.9.peg.1703 | -
Phosphoribosylaminoimidazolecarboxamide Formyltransferase | 10-Formyltetrahydrofolate + 5-Amino-1-(5-Phospho-D-ribosyl)imidazole-4-carboxamide ⇌ 5-Formamido-1-(5-phospho-D-ribosyl)imidazole-4-carboxamide + 5,6,7,8-Tetrahydrofolate | cytosol | 2.1.2.3 | 386585.9.5155_12.peg | -
IMP Cyclohydrolase | H2O + IMP ⇌ 5-Formamido-1-(5-phospho-D-ribosyl)imidazole-4-carboxamide | cytosol | 2.1.2.3, 3.5.4.10 | 386585.9.5155_12.peg | -
Glutamine Phosphoribosyldiphosphate Amidotransferase | L-glutamine + H2O + 5-Phospho-alpha-D-ribose 1-diphosphate → L-glutamate + Diphosphate + 5-Phospho-beta-D-ribosylamine | cytosol | 2.4.2.14 | 386585.9.3336.peg | -
phosphoribosylglycinamide synthetase | ATP + Glycine + 5-Phospho-beta-D-ribosylamine → ADP + N1-(5-Phospho-D-ribosyl)glycinamide + H+ + phosphate | cytosol | 6.3.4.13 | 386585.9.5154.peg | -
phosphoribosylglycinamide formyltransferase, irreversible | 10-Formyltetrahydrofolate + N1-(5-Phospho-D-ribosyl)glycinamide → N2-Formyl-N1-(5-phospho-D-ribosyl)glycinamide + H+ + 5,6,7,8-Tetrahydrofolate | cytosol | 2.1.2.2 | 386585.9.3512_3.peg | -
Phosphoribosylformylglycinamidine Synthase | ATP + N2-Formyl-N1-(5-phospho-D-ribosyl)glycinamide + L-glutamine + H2O → ADP + 2-(Formamido)-N1-(5-phospho-D-ribosyl)acetamidine + L-glutamate + H+ + phosphate | cytosol | 6.3.5.3 | 386585.9.3577_5_6.peg or 386585.9.3577_5_6.peg | -
phosphoribosylaminoimidazole synthase | ATP + 2-(Formamido)-N1-(5-phospho-D-ribosyl)acetamidine → ADP + 5-amino-1-(5-phospho-D-ribosyl)imidazole + 2 H+ + phosphate | cytosol | 6.3.3.1 | 386585.9.3511_8.peg | -
Phosphoribosylaminoimidazole carboxylase | 5-amino-1-(5-phospho-D-ribosyl)imidazole + ATP + Bicarbonate → 5-amino-1-(5-phospho-D-ribosyl)imidazole-4-carboxylate + ADP + H+ + phosphate | cytosol | 4.1.1.21 | 386585.9.691_15.peg | -
phosphoribosylaminoimidazolesuccinocarboxamide synthase | 5-amino-1-(5-phospho-D-ribosyl)imidazole-4-carboxylate + L-aspartate + ATP → (S)-2-[5-Amino-1-(5-phospho-D-ribosyl)imidazole-4-carboxamido]succinate + ADP + H+ + phosphate | cytosol | 6.3.2.6 | 386585.9.3486_10.peg | -
GAR transformylase-T | ATP + Formate + N1-(5-Phospho-D-ribosyl)glycinamide → ADP + N2-Formyl-N1-(5-phospho-D-ribosyl)glycinamide + H+ + phosphate | cytosol | 2.1.2.- | 386585.9.peg.2682 | -
Insosine Kinase | ATP + Inosine → ADP + H+ + IMP | cytosol | 2.7.1.73 | 386585.9.peg.637 | -